Fatty acid biosynthesis in an organism or community that the file does not name
Subsystem of 44AHJD-like_phages_Staphylococcus_phage_SAP-2_SEED_model (sandialabs/RetSynth), a genome-scale metabolic model of an organism or community that the file does not name. It holds 3 reactions.
The model file names no subsystems; reactions are grouped by the subsystem or pathway that their identifiers have in BiGG, VMH, KEGG or MetaCyc, so a group may be only a fragment of its pathway.

- CO2 + Acetoacetyl-ACP + CoA -> H+ + Malonyl-acyl-carrierprotein- + Acetyl-CoA in the cytosol_0. beta-ketoacyl-ACP synthase (2) (EC 2.3.1.180), encoded by unknown gene.
- ocdca + ACP + H+ -> Octadecanoyl-ACP + H2O in the cytosol_0. fatty-acyl-ACP hydrolase (EC 3.1.2.14), encoded by unknown gene.
- ACP + CO2 + Acetoacetyl-ACP -> H+ + Malonyl-acyl-carrierprotein- + Acetyl-ACP in the cytosol_0. Acyl-[acyl-carrier-protein]:malonyl-[acyl-carrier-protein] (EC 2.3.1.86), encoded by unknown gene.